SRR9274781.asm1 (Gibbons-Lab/2021_microbiome_course_data): Glycerophospholipid metabolism
Organism: an organism or community that the file does not name
102 reactions and 19 genes.
The model file names no subsystems; reactions are grouped by the subsystem or pathway that their identifiers have in BiGG, VMH, KEGG or MetaCyc, so a group may be only a fragment of its pathway.

1. 2-acyl-glycerophospho-ethanolamine acyltransferase (n-C14:0)
   2-Acyl-sn-glycero-3-phosphoethanolamine (n-C14:0) + ATP + Tetradecanoate (n-C14:0) -> AMP + Phosphatidylethanolamine (ditetradecanoyl, n-C14:0) + Diphosphate  (cytosol)
   Genes: k141_116_150 or k141_2664_26 or k141_2995_72 or k141_3056_1 or k141_4195_2

2. 2-acyl-glycerophospho-ethanolamine acyltransferase (n-C16:0), EC 2.3.1.40
   2-Acyl-sn-glycero-3-phosphoethanolamine (n-C16:0) + ATP + Hexadecanoate (n-C16:0) -> AMP + Phosphatidylethanolamine (dihexadecanoyl, n-C16:0) + Diphosphate  (cytosol)
   Genes: k141_116_150 or k141_2664_26 or k141_2995_72 or k141_3056_1 or k141_4195_2

3. 2-acyl-glycerophospho-ethanolamine acyltransferase (n-C18:0), EC 2.3.1.40
   2-Acyl-sn-glycero-3-phosphoethanolamine (n-C18:0) + ATP + Octadecanoate (n-C18:0) -> AMP + Phosphatidylethanolamine (dioctadecanoyl, n-C18:0) + Diphosphate  (cytosol)
   Genes: k141_116_150 or k141_2664_26 or k141_2995_72 or k141_3056_1 or k141_4195_2

4. 2-acyl-glycerophospho-ethanolamine acyltransferase (n-C18:1)
   2-Acyl-sn-glycero-3-phosphoethanolamine (n-C18:1) + ATP + Octadecenoate (n-C18:1) -> AMP + Phosphatidylethanolamine (dioctadec-11-enoyl, n-C18:1) + Diphosphate  (cytosol)
   Genes: k141_116_150 or k141_2664_26 or k141_2995_72 or k141_3056_1 or k141_4195_2

5. 2-acyl-glycerophospho-glycerol acyltransferase (n-C14:0)
   2-Acyl-sn-glycero-3-phosphoglycerol (n-C14:0) + ATP + Tetradecanoate (n-C14:0) -> AMP + Phosphatidylglycerol (ditetradecanoyl, n-C14:0) + Diphosphate  (cytosol)
   Genes: k141_116_150 or k141_2664_26 or k141_2995_72 or k141_3056_1 or k141_4195_2

6. 2-acyl-glycerophospho-glycerol acyltransferase (n-C16:0)
   2-Acyl-sn-glycero-3-phosphoglycerol (n-C16:0) + ATP + Hexadecanoate (n-C16:0) -> AMP + Phosphatidylglycerol (dihexadecanoyl, n-C16:0) + Diphosphate  (cytosol)
   Genes: k141_116_150 or k141_2664_26 or k141_2995_72 or k141_3056_1 or k141_4195_2

7. Cardiolipin synthase (n-C16:0)
   2 Phosphatidylglycerol (dihexadecanoyl, n-C16:0) <-> Cardiolipin (tetrahexadecanoyl, n-C16:0) + Glycerol  (cytosol)
   Genes: k141_3257_223

8. 2-acyl-glycerophospho-glycerol acyltransferase (n-C18:0)
   2-Acyl-sn-glycero-3-phosphoglycerol (n-C18:0) + ATP + Octadecanoate (n-C18:0) -> AMP + Phosphatidylglycerol (dioctadecanoyl, n-C18:0) + Diphosphate  (cytosol)
   Genes: k141_116_150 or k141_2664_26 or k141_2995_72 or k141_3056_1 or k141_4195_2

9. 2-acyl-glycerophospho-glycerol acyltransferase (n-C18:1)
   2-Acyl-sn-glycero-3-phosphoglycerol (n-C18:1) + ATP + Octadecenoate (n-C18:1) -> AMP + Phosphatidylglycerol (dioctadec-11-enoyl, n-C18:1) + Diphosphate  (cytosol)
   Genes: k141_116_150 or k141_2664_26 or k141_2995_72 or k141_3056_1 or k141_4195_2

10. Acyl-(acyl carrier protein):phosphate acyltransferase (C12:0)
   Dodecanoyl-ACP (n-C12:0ACP) + H+ + Phosphate -> Acyl carrier protein + Dodecanoly-phosphate (n-C12:0)  (cytosol)
   Genes: k141_116_128

11. Acylphosphatase (C12:0)
   Dodecanoly-phosphate (n-C12:0) + H2O -> Dodecanoate (n-C12:0) + 2 H+ + Phosphate  (cytosol)

12. 2-acyl-glycerophospho-ethanolamine acyltransferase (n-C12:0)
   2-Acyl-sn-glycero-3-phosphoethanolamine (n-C12:0) + ATP + Dodecanoate (n-C12:0) -> AMP + Phosphatidylethanolamine (didodecanoyl, n-C12:0) + Diphosphate  (cytosol)
   Genes: k141_116_150 or k141_2664_26 or k141_2995_72 or k141_3056_1 or k141_4195_2

13. 2-acyl-glycerophospho-glycerol acyltransferase (n-C12:0)
   2-Acyl-sn-glycero-3-phosphoglycerol (n-C12:0) + ATP + Dodecanoate (n-C12:0) -> AMP + Phosphatidylglycerol (didodecanoyl, n-C12:0) + Diphosphate  (cytosol)
   Genes: k141_116_150 or k141_2664_26 or k141_2995_72 or k141_3056_1 or k141_4195_2

14. Acyl-(acyl carrier protein):phosphate acyltransferase (C14:1)
   H+ + Phosphate + Cis-tetradec-7-enoyl-[acyl-carrier protein] (n-C14:1) -> Acyl carrier protein + Tetradecanoyl-phosphate (n-C14:1)  (cytosol)
   Genes: k141_116_128

15. Acylphosphatase (C14:1)
   H2O + Tetradecanoyl-phosphate (n-C14:1) -> 2 H+ + Phosphate + Tetradecenoate (n-C14:1)  (cytosol)

16. 2-acyl-glycerophospho-ethanolamine acyltransferase (n-C14:1)
   2-Acyl-sn-glycero-3-phosphoethanolamine (n-C14:1) + ATP + Tetradecenoate (n-C14:1) -> AMP + Phosphatidylethanolamine (ditetradec-7-enoyl, n-C14:1) + Diphosphate  (cytosol)
   Genes: k141_116_150 or k141_2664_26 or k141_2995_72 or k141_3056_1 or k141_4195_2

17. 2-acyl-glycerophospho-glycerol acyltransferase (n-C14:1)
   2-Acyl-sn-glycero-3-phosphoglycerol (n-C14:1) + ATP + Tetradecenoate (n-C14:1) -> AMP + Phosphatidylglycerol (ditetradec-7-enoyl, n-C14:1) + Diphosphate  (cytosol)
   Genes: k141_116_150 or k141_2664_26 or k141_2995_72 or k141_3056_1 or k141_4195_2

18. Acyl-(acyl carrier protein):phosphate acyltransferase (C16:1)
   H+ + Cis-hexadec-9-enoyl-[acyl-carrier protein] (n-C16:1) + Phosphate -> Acyl carrier protein + Hexadecanoyl-phosphate (n-C16:1)  (cytosol)
   Genes: k141_116_128

19. Acylphosphatase (C16:1)
   H2O + Hexadecanoyl-phosphate (n-C16:1) -> 2 H+ + Hexadecenoate (n-C16:1) + Phosphate  (cytosol)

20. 2-acyl-glycerophospho-ethanolamine acyltransferase (n-C16:1)
   2-Acyl-sn-glycero-3-phosphoethanolamine (n-C16:1) + ATP + Hexadecenoate (n-C16:1) -> AMP + Phosphatidylethanolamine (dihexadec-9enoyl, n-C16:1) + Diphosphate  (cytosol)
   Genes: k141_116_150 or k141_2664_26 or k141_2995_72 or k141_3056_1 or k141_4195_2

21. 2-acyl-glycerophospho-glycerol acyltransferase (n-C16:1)
   2-Acyl-sn-glycero-3-phosphoglycerol (n-C16:1) + ATP + Hexadecenoate (n-C16:1) -> AMP + Phosphatidylglycerol (dihexadec-9-enoyl, n-C16:1) + Diphosphate  (cytosol)
   Genes: k141_116_150 or k141_2664_26 or k141_2995_72 or k141_3056_1 or k141_4195_2

22. Diacylglycerol kinase (n-C12:0)
   1,2-Diacyl-sn-glycerol (didodecanoyl, n-C12:0) + ATP -> ADP + H+ + 1,2-didodecanoyl-sn-glycerol 3-phosphate  (cytosol)
   Genes: k141_2433_68 or k141_3701_146

23. CDP-diacylglycerol synthetase (n-C12:0), EC 2.7.7.41
   CTP + H+ + 1,2-didodecanoyl-sn-glycerol 3-phosphate -> CDP-1,2-didodecanoylglycerol + Diphosphate  (cytosol)
   Genes: k141_3257_239

24. Phosphatidylglycerol synthase (n-C12:0), EC 2.7.8.5
   CDP-1,2-didodecanoylglycerol + Glycerol 3-phosphate -> CMP + H+ + Phosphatidylglycerophosphate (didodecanoyl, n-C12:0)  (cytosol)

25. Phosphatidylserine syntase (n-C12:0), EC 2.7.8.8
   CDP-1,2-didodecanoylglycerol + L-Serine -> CMP + H+ + Phosphatidylserine (didodecanoyl, n-C12:0)  (cytosol)
   Genes: k141_3257_204

26. Phosphatidylserine decarboxylase (n-C12:0), EC 4.1.1.65
   H+ + Phosphatidylserine (didodecanoyl, n-C12:0) -> CO2 + Phosphatidylethanolamine (didodecanoyl, n-C12:0)  (cytosol)
   Genes: k141_3257_205

27. Diacylglycerol kinase (n-C14:0)
   1,2-Diacyl-sn-glycerol (ditetradecanoyl, n-C14:0) + ATP -> ADP + H+ + 1,2-ditetradecanoyl-sn-glycerol 3-phosphate  (cytosol)
   Genes: k141_2433_68 or k141_3701_146

28. CDP-diacylglycerol synthetase (n-C14:0), EC 2.7.7.41
   CTP + H+ + 1,2-ditetradecanoyl-sn-glycerol 3-phosphate -> CDP-1,2-ditetradecanoylglycerol + Diphosphate  (cytosol)
   Genes: k141_3257_239

29. Phosphatidylglycerol synthase (n-C14:0)
   CDP-1,2-ditetradecanoylglycerol + Glycerol 3-phosphate -> CMP + H+ + Phosphatidylglycerophosphate (ditetradecanoyl, n-C14:0)  (cytosol)

30. Diacylglycerol kinase (n-C14:1)
   1,2-Diacyl-sn-glycerol (ditetradec-7-enoyl, n-C14:1) + ATP -> ADP + H+ + 1,2-ditetradec-7-enoyl-sn-glycerol 3-phosphate  (cytosol)
   Genes: k141_3701_146

31. CDP-diacylglycerol synthetase (n-C14:1), EC 2.7.7.41
   CTP + H+ + 1,2-ditetradec-7-enoyl-sn-glycerol 3-phosphate -> CDP-1,2-ditetradec-7-enoylglycerol + Diphosphate  (cytosol)
   Genes: k141_3257_239

32. Phosphatidylglycerol synthase (n-C14:1)
   CDP-1,2-ditetradec-7-enoylglycerol + Glycerol 3-phosphate -> CMP + H+ + Phosphatidylglycerophosphate (ditetradec-7-enoyl, n-C14:1)  (cytosol)

33. Diacylglycerol kinase (n-C16:0), EC 2.7.1.107
   1,2-Diacyl-sn-glycerol (dihexadecanoyl, n-C16:0) + ATP -> ADP + H+ + 1,2-dihexadecanoyl-sn-glycerol 3-phosphate  (cytosol)
   Genes: k141_2433_68 or k141_3701_146

34. CDP-diacylglycerol synthetase (n-C16:0), EC 2.7.7.41
   CTP + H+ + 1,2-dihexadecanoyl-sn-glycerol 3-phosphate -> CDP-1,2-dihexadecanoylglycerol + Diphosphate  (cytosol)
   Genes: k141_3257_239

35. Phosphatidylglycerol synthase (n-C16:0), EC 2.7.8.5
   CDP-1,2-dihexadecanoylglycerol + Glycerol 3-phosphate -> CMP + H+ + Phosphatidylglycerophosphate (dihexadecanoyl, n-C16:0)  (cytosol)
   Genes: k141_1296_2

36. Diacylglycerol kinase (n-C16:1)
   1,2-Diacyl-sn-glycerol (dihexadec-9-enoyl, n-C16:1) + ATP -> ADP + H+ + 1,2-dihexadec-9-enoyl-sn-glycerol 3-phosphate  (cytosol)
   Genes: k141_2433_68 or k141_3701_146

37. CDP-diacylglycerol synthetase (n-C16:1), EC 2.7.7.41
   CTP + H+ + 1,2-dihexadec-9-enoyl-sn-glycerol 3-phosphate -> CDP-1,2-dihexadec-9-enoylglycerol + Diphosphate  (cytosol)
   Genes: k141_3257_239

38. Phosphatidylglycerol synthase (n-C16:1), EC 2.7.8.5
   CDP-1,2-dihexadec-9-enoylglycerol + Glycerol 3-phosphate -> CMP + H+ + Phosphatidylglycerophosphate (dihexadec-9-enoyl, n-C16:1)  (cytosol)

39. Phosphatidylserine syntase (n-C16:1), EC 2.7.8.8
   CDP-1,2-dihexadec-9-enoylglycerol + L-Serine -> CMP + H+ + Phosphatidylserine (dihexadec-9-enoyl, n-C16:1)  (cytosol)
   Genes: k141_3257_204

40. Phosphatidylserine decarboxylase (n-C16:1), EC 4.1.1.65
   H+ + Phosphatidylserine (dihexadec-9-enoyl, n-C16:1) -> CO2 + Phosphatidylethanolamine (dihexadec-9enoyl, n-C16:1)  (cytosol)
   Genes: k141_3257_205

41. Diacylglycerol kinase (n-C18:0)
   1,2-Diacyl-sn-glycerol (dioctadecanoyl, n-C18:0) + ATP -> ADP + H+ + 1,2-dioctadecanoyl-sn-glycerol 3-phosphate  (cytosol)
   Genes: k141_2433_68 or k141_3701_146

42. CDP-diacylglycerol synthetase (n-C18:0), EC 2.7.7.41
   CTP + H+ + 1,2-dioctadecanoyl-sn-glycerol 3-phosphate -> CDP-1,2-dioctadecanoylglycerol + Diphosphate  (cytosol)
   Genes: k141_3257_239

43. Phosphatidylglycerol synthase (n-C18:0), EC 2.7.8.5
   CDP-1,2-dioctadecanoylglycerol + Glycerol 3-phosphate -> CMP + H+ + Phosphatidylglycerophosphate (dioctadecanoyl, n-C18:0)  (cytosol)

44. Diacylglycerol kinase (n-C18:1)
   1,2-Diacyl-sn-glycerol (dioctadec-11-enoyl, n-C18:1) + ATP -> ADP + H+ + 1,2-dioctadec-11-enoyl-sn-glycerol 3-phosphate  (cytosol)
   Genes: k141_2433_68 or k141_3701_146

45. CDP-diacylglycerol synthetase (n-C18:1), EC 2.7.7.41
   CTP + H+ + 1,2-dioctadec-11-enoyl-sn-glycerol 3-phosphate -> CDP-1,2-dioctadec-11-enoylglycerol + Diphosphate  (cytosol)
   Genes: k141_3257_239

46. Phosphatidylglycerol synthase (n-C18:1), EC 2.7.8.5
   CDP-1,2-dioctadec-11-enoylglycerol + Glycerol 3-phosphate -> CMP + H+ + Phosphatidylglycerophosphate (dioctadec-11-enoyl, n-C18:1)  (cytosol)

47. Glycerol 3 phosphate dehydrogenase  NAD, EC 1.1.1.8, 1.1.1.94
   Dihydroxyacetone phosphate + H+ + NADH <-> Glycerol 3-phosphate + NAD+  (cytosol)
   Genes: k141_2268_1 or k141_398_14

48. Glycerol-3-phosphate acyltransferase (C12:0), EC 2.3.1.15
   Dodecanoyl-ACP (n-C12:0ACP) + Glycerol 3-phosphate -> 1-dodecanoyl-sn-glycerol 3-phosphate + Acyl carrier protein  (cytosol)
   Genes: k141_116_128

49. 1-tetradecanoyl-sn-glycerol 3-phosphate O-acyltransferase (n-C12:0), EC 2.3.1.51
   1-dodecanoyl-sn-glycerol 3-phosphate + Dodecanoyl-ACP (n-C12:0ACP) -> Acyl carrier protein + 1,2-didodecanoyl-sn-glycerol 3-phosphate  (cytosol)
   Genes: k141_1812_42

50. Glycerol-3-phosphate acyltransferase (C14:1), EC 2.3.1.15
   Glycerol 3-phosphate + Cis-tetradec-7-enoyl-[acyl-carrier protein] (n-C14:1) -> 1-tetradec-7-enoyl-sn-glycerol 3-phosphate + Acyl carrier protein  (cytosol)
   Genes: k141_116_128

51. 1-tetradec-7-enoyl-sn-glycerol 3-phosphate O-acyltransferase (n-C14:1), EC 2.3.1.51
   1-tetradec-7-enoyl-sn-glycerol 3-phosphate + Cis-tetradec-7-enoyl-[acyl-carrier protein] (n-C14:1) -> Acyl carrier protein + 1,2-ditetradec-7-enoyl-sn-glycerol 3-phosphate  (cytosol)
   Genes: k141_1812_42

52. Glycerol-3-phosphate acyltransferase (C16:1), EC 2.3.1.15
   Glycerol 3-phosphate + Cis-hexadec-9-enoyl-[acyl-carrier protein] (n-C16:1) -> 1-hexadec-9-enoyl-sn-glycerol 3-phosphate + Acyl carrier protein  (cytosol)
   Genes: k141_116_128

53. 1-hexadec-7-enoyl-sn-glycerol 3-phosphate O-acyltransferase (n-C16:1), EC 2.3.1.51
   1-hexadec-9-enoyl-sn-glycerol 3-phosphate + Cis-hexadec-9-enoyl-[acyl-carrier protein] (n-C16:1) -> Acyl carrier protein + 1,2-dihexadec-9-enoyl-sn-glycerol 3-phosphate  (cytosol)
   Genes: k141_1812_42

54. Glycerophosphodiester phosphodiesterase (Glycerophosphoglycerol), EC 3.1.4.46
   Glycerophosphoglycerol + H2O -> Glycerol 3-phosphate + Glycerol + H+  (cytosol)
   Genes: k141_577_2 or k141_811_2

55. Lysophospholipase L2 (2-acylglycerophosphotidate, n-C14:1), EC 3.1.1.5
   2-tetradec-7-enoyl-sn-glycerol 3-phosphate + H2O -> Glycerol 3-phosphate + 2 H+ + Tetradecenoate (n-C14:1)  (cytosol)

56. Lysophospholipase L2 (2-acylglycerophosphoethanolamine, n-C16:1)
   2-Acyl-sn-glycero-3-phosphoethanolamine (n-C16:1) + H2O -> Sn-Glycero-3-phosphoethanolamine + H+ + Hexadecenoate (n-C16:1)  (cytosol)

57. Glycerophosphodiester phosphodiesterase (Glycerophosphoethanolamine), EC 3.1.4.2, 3.1.4.46
   Sn-Glycero-3-phosphoethanolamine + H2O -> Ethanolamine + Glycerol 3-phosphate + H+  (cytosol)
   Genes: k141_577_2 or k141_811_2

58. Phosphatidylglycerol phosphate phosphatase (periplasm, n-C14:0), EC 3.1.3.27
   H2O + Phosphatidylglycerophosphate (didodecanoyl, n-C12:0) -> Phosphatidylglycerol (didodecanoyl, n-C12:0) + Phosphate  (periplasm)

59. Cardiolipin synthase (periplasmic, n-C12:0)
   2 Phosphatidylglycerol (didodecanoyl, n-C12:0) <-> Cardiolipin (tetradodecanoyl, n-C12:0) + Glycerol  (periplasm)
   Genes: k141_3257_223 or k141_3859_2

60. Cardiolipin hydrolase (periplasm, n-C12:0)
   Cardiolipin (tetradodecanoyl, n-C12:0) + H2O -> H+ + 1,2-didodecanoyl-sn-glycerol 3-phosphate + Phosphatidylglycerol (didodecanoyl, n-C12:0)  (periplasm)

61. Phosphatidate phosphatase (periplasmic, n-C12:0)
   H2O + 1,2-didodecanoyl-sn-glycerol 3-phosphate -> 1,2-Diacyl-sn-glycerol (didodecanoyl, n-C12:0) + Phosphate  (periplasm)

62. Phospholipase A1 (phosphatidylglycerol, n-C12:0) (periplasm)
   H2O + Phosphatidylglycerol (didodecanoyl, n-C12:0) -> 2-Acyl-sn-glycero-3-phosphoglycerol (n-C12:0) + Dodecanoate (n-C12:0) + H+  (periplasm)

63. Cardiolipin synthase (periplasmic, n-C14:0)
   2 Phosphatidylglycerol (ditetradecanoyl, n-C14:0) <-> Cardiolipin (tetratetradecanoyl, n-C14:0) + Glycerol  (periplasm)
   Genes: k141_3257_223 or k141_3859_2

64. Cardiolipin hydrolase (periplasm, n-C14:0)
   Cardiolipin (tetratetradecanoyl, n-C14:0) + H2O -> H+ + 1,2-ditetradecanoyl-sn-glycerol 3-phosphate + Phosphatidylglycerol (ditetradecanoyl, n-C14:0)  (periplasm)

65. Phosphatidate phosphatase (periplasmic, n-C14:0)
   H2O + 1,2-ditetradecanoyl-sn-glycerol 3-phosphate -> 1,2-Diacyl-sn-glycerol (ditetradecanoyl, n-C14:0) + Phosphate  (periplasm)

66. Phospholipase A1 (phosphatidylglycerol, n-C14:0) (periplasm)
   H2O + Phosphatidylglycerol (ditetradecanoyl, n-C14:0) -> 2-Acyl-sn-glycero-3-phosphoglycerol (n-C14:0) + H+ + Tetradecanoate (n-C14:0)  (periplasm)

67. Cardiolipin synthase (periplasmic, n-C14:1)
   2 Phosphatidylglycerol (ditetradec-7-enoyl, n-C14:1) <-> Cardiolipin (tetratetradec-7-enoyl, n-C14:1) + Glycerol  (periplasm)
   Genes: k141_3257_223 or k141_3859_2

68. Cardiolipin hydrolase (periplasm, n-C14:1)
   Cardiolipin (tetratetradec-7-enoyl, n-C14:1) + H2O -> H+ + 1,2-ditetradec-7-enoyl-sn-glycerol 3-phosphate + Phosphatidylglycerol (ditetradec-7-enoyl, n-C14:1)  (periplasm)

69. Phosphatidate phosphatase (periplasmic, n-C14:1)
   H2O + 1,2-ditetradec-7-enoyl-sn-glycerol 3-phosphate -> 1,2-Diacyl-sn-glycerol (ditetradec-7-enoyl, n-C14:1) + Phosphate  (periplasm)

70. Phospholipase A1 (phosphatidate, n-C14:1) (periplasm), EC 3.1.1.32
   H2O + 1,2-ditetradec-7-enoyl-sn-glycerol 3-phosphate -> 2-tetradec-7-enoyl-sn-glycerol 3-phosphate + Tetradecenoate (n-C14:1)  (periplasm)

71. Phospholipase A1 (phosphatidylglycerol, n-C14:1) (periplasm)
   H2O + Phosphatidylglycerol (ditetradec-7-enoyl, n-C14:1) -> 2-Acyl-sn-glycero-3-phosphoglycerol (n-C14:1) + H+ + Tetradecenoate (n-C14:1)  (periplasm)

72. Cardiolipin synthase (periplasmic, n-C16:0)
   2 Phosphatidylglycerol (dihexadecanoyl, n-C16:0) <-> Cardiolipin (tetrahexadecanoyl, n-C16:0) + Glycerol  (periplasm)
   Genes: k141_3257_223 or k141_3859_2

73. Cardiolipin hydrolase (periplasm, n-C16:0)
   Cardiolipin (tetrahexadecanoyl, n-C16:0) + H2O -> H+ + 1,2-dihexadecanoyl-sn-glycerol 3-phosphate + Phosphatidylglycerol (dihexadecanoyl, n-C16:0)  (periplasm)

74. Phosphatidate phosphatase (periplasmic, n-C16:0), EC 3.1.3.4
   H2O + 1,2-dihexadecanoyl-sn-glycerol 3-phosphate -> 1,2-Diacyl-sn-glycerol (dihexadecanoyl, n-C16:0) + Phosphate  (periplasm)

75. Phospholipase A1 (phosphatidylglycerol, n-C16:0) (periplasm)
   H2O + Phosphatidylglycerol (dihexadecanoyl, n-C16:0) -> 2-Acyl-sn-glycero-3-phosphoglycerol (n-C16:0) + H+ + Hexadecanoate (n-C16:0)  (periplasm)

76. Cardiolipin synthase (periplasmic, n-C16:1)
   2 Phosphatidylglycerol (dihexadec-9-enoyl, n-C16:1) <-> Cardiolipin (tetrahexadec-9-enoyl, n-C16:1) + Glycerol  (periplasm)
   Genes: k141_3257_223 or k141_3859_2

77. Cardiolipin hydrolase (periplasm, n-C16:1)
   Cardiolipin (tetrahexadec-9-enoyl, n-C16:1) + H2O -> H+ + 1,2-dihexadec-9-enoyl-sn-glycerol 3-phosphate + Phosphatidylglycerol (dihexadec-9-enoyl, n-C16:1)  (periplasm)

78. Phosphatidate phosphatase (periplasmic, n-C16:1)
   H2O + 1,2-dihexadec-9-enoyl-sn-glycerol 3-phosphate -> 1,2-Diacyl-sn-glycerol (dihexadec-9-enoyl, n-C16:1) + Phosphate  (periplasm)

79. Phospholipase A1 (phosphatidylglycerol, n-C16:1) (periplasm)
   H2O + Phosphatidylglycerol (dihexadec-9-enoyl, n-C16:1) -> 2-Acyl-sn-glycero-3-phosphoglycerol (n-C16:1) + H+ + Hexadecenoate (n-C16:1)  (periplasm)

80. Cardiolipin synthase (periplasmic, n-C18:0)
   2 Phosphatidylglycerol (dioctadecanoyl, n-C18:0) <-> Cardiolipin (tetraoctadecanoyl, n-C18:0) + Glycerol  (periplasm)
   Genes: k141_3257_223 or k141_3859_2

81. Cardiolipin hydrolase (periplasm, n-C18:0)
   Cardiolipin (tetraoctadecanoyl, n-C18:0) + H2O -> H+ + 1,2-dioctadecanoyl-sn-glycerol 3-phosphate + Phosphatidylglycerol (dioctadecanoyl, n-C18:0)  (periplasm)

82. Phosphatidate phosphatase (periplasmic, n-C18:0)
   H2O + 1,2-dioctadecanoyl-sn-glycerol 3-phosphate -> 1,2-Diacyl-sn-glycerol (dioctadecanoyl, n-C18:0) + Phosphate  (periplasm)

83. Phospholipase A1 (phosphatidylglycerol, n-C18:0) (periplasm)
   H2O + Phosphatidylglycerol (dioctadecanoyl, n-C18:0) -> 2-Acyl-sn-glycero-3-phosphoglycerol (n-C18:0) + H+ + Octadecanoate (n-C18:0)  (periplasm)

84. Cardiolipin synthase (periplasmic, n-C18:1)
   2 Phosphatidylglycerol (dioctadec-11-enoyl, n-C18:1) <-> Cardiolipin (tetraoctadec-11-enoyl, n-C18:1) + Glycerol  (periplasm)
   Genes: k141_3257_223 or k141_3859_2

85. Cardiolipin hydrolase (periplasm, n-C18:1)
   Cardiolipin (tetraoctadec-11-enoyl, n-C18:1) + H2O -> H+ + 1,2-dioctadec-11-enoyl-sn-glycerol 3-phosphate + Phosphatidylglycerol (dioctadec-11-enoyl, n-C18:1)  (periplasm)

86. Phosphatidate phosphatase (periplasmic, n-C18:1)
   H2O + 1,2-dioctadec-11-enoyl-sn-glycerol 3-phosphate -> 1,2-Diacyl-sn-glycerol (dioctadec-11-enoyl, n-C18:1) + Phosphate  (periplasm)

87. Phospholipase A1 (phosphatidylglycerol, n-C18:1) (periplasm)
   H2O + Phosphatidylglycerol (dioctadec-11-enoyl, n-C18:1) -> 2-Acyl-sn-glycero-3-phosphoglycerol (n-C18:1) + H+ + Octadecenoate (n-C18:1)  (periplasm)

88. Phosphatidylglycerol phosphate phosphatase (periplasm, n-C14:0)
   H2O + Phosphatidylglycerophosphate (ditetradecanoyl, n-C14:0) -> Phosphatidylglycerol (ditetradecanoyl, n-C14:0) + Phosphate  (periplasm)

89. Phosphatidylglycerol phosphate phosphatase (periplasm, n-C14:1)
   H2O + Phosphatidylglycerophosphate (ditetradec-7-enoyl, n-C14:1) -> Phosphatidylglycerol (ditetradec-7-enoyl, n-C14:1) + Phosphate  (periplasm)

90. Phosphatidylglycerol phosphate phosphatase (periplasm, n-C16:0), EC 3.1.3.27
   H2O + Phosphatidylglycerophosphate (dihexadecanoyl, n-C16:0) -> Phosphatidylglycerol (dihexadecanoyl, n-C16:0) + Phosphate  (periplasm)

91. Phosphatidylglycerol phosphate phosphatase (periplasm, n-C16:1), EC 3.1.3.27
   H2O + Phosphatidylglycerophosphate (dihexadec-9-enoyl, n-C16:1) -> Phosphatidylglycerol (dihexadec-9-enoyl, n-C16:1) + Phosphate  (periplasm)

92. Phosphatidylglycerol phosphate phosphatase (periplasm, n-C18:0), EC 3.1.3.27
   H2O + Phosphatidylglycerophosphate (dioctadecanoyl, n-C18:0) -> Phosphatidylglycerol (dioctadecanoyl, n-C18:0) + Phosphate  (periplasm)

93. Phosphatidylglycerol phosphate phosphatase (periplasm, n-C18:1), EC 3.1.3.27
   H2O + Phosphatidylglycerophosphate (dioctadec-11-enoyl, n-C18:1) -> Phosphatidylglycerol (dioctadec-11-enoyl, n-C18:1) + Phosphate  (periplasm)

94. Phospholipase A1 (phosphatidylethanolamine, n-C12:0) (periplasm)
   H2O + Phosphatidylethanolamine (didodecanoyl, n-C12:0) -> 2-Acyl-sn-glycero-3-phosphoethanolamine (n-C12:0) + Dodecanoate (n-C12:0) + H+  (periplasm)

95. Phospholipase A1 (phosphatidylethanolamine, n-C14:0) (periplasm)
   H2O + Phosphatidylethanolamine (ditetradecanoyl, n-C14:0) -> 2-Acyl-sn-glycero-3-phosphoethanolamine (n-C14:0) + H+ + Tetradecanoate (n-C14:0)  (periplasm)

96. Phospholipase A1 (phosphatidylethanolamine, n-C14:1) (periplasm)
   H2O + Phosphatidylethanolamine (ditetradec-7-enoyl, n-C14:1) -> 2-Acyl-sn-glycero-3-phosphoethanolamine (n-C14:1) + H+ + Tetradecenoate (n-C14:1)  (periplasm)

97. Phospholipase A1 (phosphatidylethanolamine, n-C16:0) (periplasm), EC 3.1.1.32
   H2O + Phosphatidylethanolamine (dihexadecanoyl, n-C16:0) -> 2-Acyl-sn-glycero-3-phosphoethanolamine (n-C16:0) + H+ + Hexadecanoate (n-C16:0)  (periplasm)

98. Phospholipase A1 (phosphatidylethanolamine, n-C16:1) (periplasm)
   H2O + Phosphatidylethanolamine (dihexadec-9enoyl, n-C16:1) -> 2-Acyl-sn-glycero-3-phosphoethanolamine (n-C16:1) + H+ + Hexadecenoate (n-C16:1)  (periplasm)

99. Phospholipase A1 (phosphatidylethanolamine, n-C18:0) (periplasm), EC 3.1.1.32
   H2O + Phosphatidylethanolamine (dioctadecanoyl, n-C18:0) -> 2-Acyl-sn-glycero-3-phosphoethanolamine (n-C18:0) + H+ + Octadecanoate (n-C18:0)  (periplasm)

100. Phospholipase A1 (phosphatidylethanolamine, n-C18:1) (periplasm)
   H2O + Phosphatidylethanolamine (dioctadec-11-enoyl, n-C18:1) -> 2-Acyl-sn-glycero-3-phosphoethanolamine (n-C18:1) + H+ + Octadecenoate (n-C18:1)  (periplasm)

101. Phospholipase A2 (phosphatidylethanolamine, n-C12:0) (periplasm)
   H2O + Phosphatidylethanolamine (didodecanoyl, n-C12:0) -> 1-Acyl-sn-glycero-3-phosphoethanolamine (n-C12:0) + Dodecanoate (n-C12:0) + H+  (periplasm)

102. Lysophospholipase L1 (2-acylglycerophosphoethanolamine, n-C12:0) (periplasm)
   1-Acyl-sn-glycero-3-phosphoethanolamine (n-C12:0) + H2O -> Dodecanoate (n-C12:0) + Sn-Glycero-3-phosphoethanolamine + H+  (periplasm)